One subsystem of Lactobacillus rhamnosus strain B1 (Tjmoutinho/Lactobacillus), a genome-scale metabolic model of Lacticaseibacillus rhamnosus: 17 reactions and 16 genes.
The model file names no subsystems; reactions are grouped by the subsystem or pathway that their identifiers have in BiGG, VMH, KEGG or MetaCyc, so a group may be only a fragment of its pathway.

reaction | equation | compartment | EC | gene rule | PMID
L-ribulose-5-phosphate 4-epimerase | L-ribulose-5-phosphate ⇌ D-Xylulose5-phosphate | cytosol | 5.1.3.4 | 47715_._329_._peg_._213 | -
ATP:D-xylulose 5-phosphotransferase | ATP + D-Lyxulose ⇌ ADP + H+ + D-Xylulose5-phosphate | cytosol | 2.7.1.17 | 47715_._329_._peg_._2690 | -
ATP:D-ribulose 5-phosphotransferase | ATP + D-Ribulose ⇌ ADP + H+ + D-Ribulose5-phosphate | cytosol | 2.7.1.16, 2.7.1.47 | 47715_._329_._peg_._2600 | -
D-xylose aldose-ketose-isomerase | Xylose ⇌ D-Lyxulose | cytosol | 5.3.1.5 | 47715_._329_._peg_._2253 | -
UTP:alpha-D-glucose-1-phosphate uridylyltransferase | UTP + Glucose-1-phosphate ⇌ PPi + UDP-glucose | cytosol | 2.7.7.9 | 47715_._329_._peg_._2227 | -
ATP:3-dehydro-L-gulonate 6-phosphotransferase | ATP + 3-Dehydro-L-gulonate ⇌ ADP + H+ + 3-keto-L-gulonate-6-phosphate | cytosol | 2.7.1.53 | 47715_._329_._peg_._2637 | -
D-Galacturonate aldose-ketose-isomerase | D-Galacturonate ⇌ D-Tagaturonate | cytosol | 5.3.1.12 | 47715_._329_._peg_._462 | -
ATP:L-xylulose 1-phosphotransferase | ATP + L-Lyxulose ⇌ ADP + H+ + L-Xylulose 1-phosphate | cytosol | 2.7.1.5 | 47715_._329_._peg_._158 or 47715_._329_._peg_._2637 | -
L-xylulose 1-phosphate glycolaldehyde-lyase (glycerone-phosphate-forming) | L-Xylulose 1-phosphate ⇌ Glycerone-phosphate + Glycolaldehyde | cytosol | 4.1.2.19 | 47715_._329_._peg_._2933 | -
L-ribulose-5-phosphate 3-epimerase | L-ribulose-5-phosphate ⇌ L-Xylulose 5-phosphate | cytosol | 5.-.-.-, 5.1.3.1, 5.1.3.22 | 47715_._329_._peg_._1411 or 47715_._329_._peg_._1589 | -
ATP:L-xylulose 5-phosphotransferase | ATP + L-Lyxulose ⇌ ADP + H+ + L-Xylulose 5-phosphate | cytosol | 2.7.1.53 | 47715_._329_._peg_._2637 | -
D-Mannonate:NAD+ 5-oxidoreductase | NAD + D-Mannonate ⇌ NADH + H+ + D-Fructuronate | cytosol | 1.1.1.57 | 47715_._329_._peg_._464 | -
D-glucuronate aldose-ketose-isomerase | Glucuronate ⇌ D-Fructuronate | cytosol | 5.3.1.12 | 47715_._329_._peg_._462 | -
L-Arabitol:NADP+ 1-oxidoreductase | NADP + L-Lyxitol ⇌ NADPH + H+ + L-Arabinose | cytosol | 1.1.1.21 | 47715_._329_._peg_._2988 | -
L-Arabinose aldose-ketose-isomerase | L-Arabinose ⇌ L-Ribulose | cytosol | 5.3.1.4 | 47715_._329_._peg_._2562 | -
D-mannonate hydro-lyase | D-Mannonate → H2O + 2-keto-3-deoxygluconate | cytosol | 4.2.1.8 | 47715_._329_._peg_._463 | -
2-Dehydro-3-deoxy-D-gluconate:NAD+ 5-oxidoreductase | NAD + 2-keto-3-deoxygluconate ⇌ NADH + H+ + 2,5-Diketo-3-deoxy-D-gluconate | cytosol | 1.1.1.125, 1.1.1.127 | 47715_._329_._peg_._178 or 47715_._329_._peg_._178 | -

Subsystem: Pentose and glucuronate interconversions